One subsystem of iEco1339_MG1655 (cslavenc/allofbiologyateth), a genome-scale metabolic model of Escherichia coli str. K-12 substr. MG1655: 307 reactions and 233 genes (part 1 of 2).

1. 1,2 diacylglycerol transport via flipping (periplasm to cytoplasm, n-C12:0)
   1,2-Diacyl-sn-glycerol (didodecanoyl, n-C12:0) [periplasm] => 1,2-Diacyl-sn-glycerol (didodecanoyl, n-C12:0) [cytosol]
   Genes: NONE

2. 1,2 diacylglycerol transport via flipping (periplasm to cytoplasm, n-C14:0)
   1,2-Diacyl-sn-glycerol (ditetradecanoyl, n-C14:0) [periplasm] => 1,2-Diacyl-sn-glycerol (ditetradecanoyl, n-C14:0) [cytosol]
   Genes: NONE

3. 1,2 diacylglycerol transport via flipping (periplasm to cytoplasm, n-C14:1)
   1,2-Diacyl-sn-glycerol (ditetradec-7-enoyl, n-C14:1) [periplasm] => 1,2-Diacyl-sn-glycerol (ditetradec-7-enoyl, n-C14:1) [cytosol]
   Genes: NONE

4. 1,2 diacylglycerol transport via flipping (periplasm to cytoplasm, n-C16:0)
   1,2-Diacyl-sn-glycerol (dihexadecanoyl, n-C16:0) [periplasm] => 1,2-Diacyl-sn-glycerol (dihexadecanoyl, n-C16:0) [cytosol]
   Genes: NONE

5. 1,2 diacylglycerol transport via flipping (periplasm to cytoplasm, n-C16:1)
   1,2-Diacyl-sn-glycerol (dihexadec-9-enoyl, n-C16:1) [periplasm] => 1,2-Diacyl-sn-glycerol (dihexadec-9-enoyl, n-C16:1) [cytosol]
   Genes: NONE

6. 1,2 diacylglycerol transport via flipping (periplasm to cytoplasm, n-C18:0)
   1,2-Diacyl-sn-glycerol (dioctadecanoyl, n-C18:0) [periplasm] => 1,2-Diacyl-sn-glycerol (dioctadecanoyl, n-C18:0) [cytosol]
   Genes: NONE

7. 1,2 diacylglycerol transport via flipping (periplasm to cytoplasm, n-C18:1)
   1,2-Diacyl-sn-glycerol (dioctadec-11-enoyl, n-C18:1) [periplasm] => 1,2-Diacyl-sn-glycerol (dioctadec-11-enoyl, n-C18:1) [cytosol]
   Genes: NONE

8. (R)-Propane-1,2-diol facilitated transport (periplasm)
   (R)-Propane-1,2-diol [periplasm] <=> (R)-Propane-1,2-diol [cytosol]
   Genes: NONE

9. (S)-Propane-1,2-diol facilitated transport (periplasm)
   (S)-Propane-1,2-diol [periplasm] <=> (S)-Propane-1,2-diol [cytosol]
   Genes: NONE

10. 1,4-alpha-D-glucan transport via ABC system (periplasm)
   ATP [cytosol] + H2O [cytosol] + 1,4-alpha-D-glucan [periplasm] => Phosphate [cytosol] + H+ [cytosol] + ADP [cytosol] + 1,4-alpha-D-glucan [cytosol]
   Genes: malG [b4032] and malF [b4033] and malE [b4034] and malK [b4035]

11. 2,3-diaminopropionate transport in via proton symport
   2,3-diaminopropionate [periplasm] + H+ [periplasm] => H+ [cytosol] + 2,3-diaminopropionate [cytosol]
   Genes: NONE

12. 2-Acyl-sn-glycero-3-phosphatidate (n-C12:0) transporter via facilitated diffusion (periplasm)
   2-dodecanoyl-sn-glycerol 3-phosphate [periplasm] => 2-dodecanoyl-sn-glycerol 3-phosphate [cytosol]
   Genes: lplT [b2835]

13. 2-Acyl-sn-glycero-3-phosphatidate (n-C14:0) transporter via facilitated diffusion (periplasm)
   2-tetradecanoyl-sn-glycerol 3-phosphate [periplasm] => 2-tetradecanoyl-sn-glycerol 3-phosphate [cytosol]
   Genes: lplT [b2835]

14. 2-Acyl-sn-glycero-3-phosphatidate (n-C14:1) transporter via facilitated diffusion (periplasm)
   2-tetradec-7-enoyl-sn-glycerol 3-phosphate [periplasm] => 2-tetradec-7-enoyl-sn-glycerol 3-phosphate [cytosol]
   Genes: lplT [b2835]

15. 2-Acyl-sn-glycero-3-phosphatidate (n-C16:0) transporter via facilitated diffusion (periplasm)
   2-hexadecanoyl-sn-glycerol 3-phosphate [periplasm] => 2-hexadecanoyl-sn-glycerol 3-phosphate [cytosol]
   Genes: lplT [b2835]

16. 2-Acyl-sn-glycero-3-phosphatidate (n-C16:1) transporter via facilitated diffusion (periplasm)
   2-hexadec-9-enoyl-sn-glycerol 3-phosphate [periplasm] => 2-hexadec-9-enoyl-sn-glycerol 3-phosphate [cytosol]
   Genes: lplT [b2835]

17. 2-Acyl-sn-glycero-3-phosphatidate (n-C18:0) transporter via facilitated diffusion (periplasm)
   2-octadecanoyl-sn-glycerol 3-phosphate [periplasm] => 2-octadecanoyl-sn-glycerol 3-phosphate [cytosol]
   Genes: lplT [b2835]

18. 2-Acyl-sn-glycero-3-phosphatidate (n-C18:1) transporter via facilitated diffusion (periplasm)
   2-octadec-11-enoyl-sn-glycerol 3-phosphate [periplasm] => 2-octadec-11-enoyl-sn-glycerol 3-phosphate [cytosol]
   Genes: lplT [b2835]

19. 2-Acyl-sn-glycero-3-phosphoethanolamine (n-C12:0) transporter via facilitated diffusion (periplasm)
   2-Acyl-sn-glycero-3-phosphoethanolamine (n-C12:0) [periplasm] => 2-Acyl-sn-glycero-3-phosphoethanolamine (n-C12:0) [cytosol]
   Genes: lplT [b2835]

20. 2-Acyl-sn-glycero-3-phosphoethanolamine (n-C14:0) transporter via facilitated diffusion (periplasm)
   2-Acyl-sn-glycero-3-phosphoethanolamine (n-C14:0) [periplasm] => 2-Acyl-sn-glycero-3-phosphoethanolamine (n-C14:0) [cytosol]
   Genes: lplT [b2835]

21. 2-Acyl-sn-glycero-3-phosphoethanolamine (n-C14:1) transporter via facilitated diffusion (periplasm)
   2-Acyl-sn-glycero-3-phosphoethanolamine (n-C14:1) [periplasm] => 2-Acyl-sn-glycero-3-phosphoethanolamine (n-C14:1) [cytosol]
   Genes: lplT [b2835]

22. 2-Acyl-sn-glycero-3-phosphoethanolamine (n-C16:0) transporter via facilitated diffusion (periplasm)
   2-Acyl-sn-glycero-3-phosphoethanolamine (n-C16:0) [periplasm] => 2-Acyl-sn-glycero-3-phosphoethanolamine (n-C16:0) [cytosol]
   Genes: lplT [b2835]

23. 2-Acyl-sn-glycero-3-phosphoethanolamine (n-C16:1) transporter via facilitated diffusion (periplasm)
   2-Acyl-sn-glycero-3-phosphoethanolamine (n-C16:1) [periplasm] => 2-Acyl-sn-glycero-3-phosphoethanolamine (n-C16:1) [cytosol]
   Genes: lplT [b2835]

24. 2-Acyl-sn-glycero-3-phosphoethanolamine (n-C18:0) transporter via facilitated diffusion (periplasm)
   2-Acyl-sn-glycero-3-phosphoethanolamine (n-C18:0) [periplasm] => 2-Acyl-sn-glycero-3-phosphoethanolamine (n-C18:0) [cytosol]
   Genes: lplT [b2835]

25. 2-Acyl-sn-glycero-3-phosphoethanolamine (n-C18:1) transporter via facilitated diffusion (periplasm)
   2-Acyl-sn-glycero-3-phosphoethanolamine (n-C18:1) [periplasm] => 2-Acyl-sn-glycero-3-phosphoethanolamine (n-C18:1) [cytosol]
   Genes: lplT [b2835]

26. 2-Acyl-sn-glycero-3-phosphoglycerol (n-C12:0) transporter via facilitated diffusion (periplasm)
   2-Acyl-sn-glycero-3-phosphoglycerol (n-C12:0) [periplasm] => 2-Acyl-sn-glycero-3-phosphoglycerol (n-C12:0) [cytosol]
   Genes: lplT [b2835]

27. 2-Acyl-sn-glycero-3-phosphoglycerol (n-C14:0) transporter via facilitated diffusion (periplasm)
   2-Acyl-sn-glycero-3-phosphoglycerol (n-C14:0) [periplasm] => 2-Acyl-sn-glycero-3-phosphoglycerol (n-C14:0) [cytosol]
   Genes: lplT [b2835]

28. 2-Acyl-sn-glycero-3-phosphoglycerol (n-C14:1) transporter via facilitated diffusion (periplasm)
   2-Acyl-sn-glycero-3-phosphoglycerol (n-C14:1) [periplasm] => 2-Acyl-sn-glycero-3-phosphoglycerol (n-C14:1) [cytosol]
   Genes: lplT [b2835]

29. 2-Acyl-sn-glycero-3-phosphoglycerol (n-C16:0) transporter via facilitated diffusion (periplasm)
   2-Acyl-sn-glycero-3-phosphoglycerol (n-C16:0) [periplasm] => 2-Acyl-sn-glycero-3-phosphoglycerol (n-C16:0) [cytosol]
   Genes: lplT [b2835]

30. 2-Acyl-sn-glycero-3-phosphoglycerol (n-C16:1) transporter via facilitated diffusion (periplasm)
   2-Acyl-sn-glycero-3-phosphoglycerol (n-C16:1) [periplasm] => 2-Acyl-sn-glycero-3-phosphoglycerol (n-C16:1) [cytosol]
   Genes: lplT [b2835]

31. 2-Acyl-sn-glycero-3-phosphoglycerol (n-C18:0) transporter via facilitated diffusion (periplasm)
   2-Acyl-sn-glycero-3-phosphoglycerol (n-C18:0) [periplasm] => 2-Acyl-sn-glycero-3-phosphoglycerol (n-C18:0) [cytosol]
   Genes: lplT [b2835]

32. 2-Acyl-sn-glycero-3-phosphoglycerol (n-C18:1) transporter via facilitated diffusion (periplasm)
   2-Acyl-sn-glycero-3-phosphoglycerol (n-C18:1) [periplasm] => 2-Acyl-sn-glycero-3-phosphoglycerol (n-C18:1) [cytosol]
   Genes: lplT [b2835]

33. 5-Dehydro-D-gluconate transport via proton symport, reversible (periplasm)
   5-Dehydro-D-gluconate [periplasm] + H+ [periplasm] <=> 5-Dehydro-D-gluconate [cytosol] + H+ [cytosol]
   Genes: idnT [b4265]

34. acetoacetate transport via proton symport  (periplasm)
   Acetoacetate [periplasm] + H+ [periplasm] <=> H+ [cytosol] + Acetoacetate [cytosol]
   Genes: atoE [b2223]

35. acetaldehyde reversible transport (periplasm)
   Acetaldehyde [periplasm] <=> Acetaldehyde [cytosol]
   Genes: none (spontaneous)

36. N-Acetyl-D-glucosamine transport via PEP:Pyr PTS  (periplasm)
   N-Acetyl-D-glucosamine [periplasm] + Phosphoenolpyruvate [cytosol] => N-Acetyl-D-glucosamine 6-phosphate [cytosol] + Pyruvate [cytosol]
   Genes: (ptsG [b1101] and ptsH [b2415] and ptsI [b2416] and crr [b2417]) or (nagE [b0679] and ptsH [b2415] and ptsI [b2416])

37. pyruvate reversible transport via proton symport (periplasm)
   H+ [periplasm] + Pyruvate [periplasm] <=> H+ [cytosol] + Pyruvate [cytosol]
   Genes: NONE

38. N-acetyl-D-mannosamine transport via PTS  (periplasm)
   N-Acetyl-D-mannosamine [periplasm] + Phosphoenolpyruvate [cytosol] => N-Acetyl-D-mannosamine 6-phosphate [cytosol] + Pyruvate [cytosol]
   Genes: manX [b1817] and manY [b1818] and manZ [b1819] and ptsH [b2415] and ptsI [b2416]

39. N-acetylmuramate transport via PEP:Pyr PTS (periplasm)
   N-Acetylmuramate [periplasm] + Phosphoenolpyruvate [cytosol] => N-acetylmuramate 6-phosphate [cytosol] + Pyruvate [cytosol]
   Genes: ptsH [b2415] and ptsI [b2416] and crr [b2417] and murP [b2429]

40. N-acetylneuraminate proton symport (periplasm)
   N-Acetylneuraminate [periplasm] + H+ [periplasm] => H+ [cytosol] + N-Acetylneuraminate [cytosol]
   Genes: nanT [b3224]

41. O-Acetyl-L-serine export via facilitated transport
   O-Acetyl-L-serine [cytosol] => O-Acetyl-L-serine [periplasm]
   Genes: (eamB [b2578]) or (eamA [b1533])

42. acetate reversible transport via proton symport (periplasm)
   Acetate [periplasm] + H+ [periplasm] <=> H+ [cytosol] + Acetate [cytosol]
   Genes: NONE

43. Na+/Acetate symport (periplasm)
   Sodium [periplasm] + Acetate [periplasm] => Acetate [cytosol] + Sodium [cytosol]
   Genes: actP [b4067]

44. adenine transport via proton symport (reversible) (periplasm)
   Adenine [periplasm] + H+ [periplasm] <=> Adenine [cytosol] + H+ [cytosol]
   Genes: xanP [b3654]

45. adenosine transport in via proton symport (periplasm)
   Adenosine [periplasm] + H+ [periplasm] => H+ [cytosol] + Adenosine [cytosol]
   Genes: (nupG [b2964]) or (nupC [b2393])

46. adenosine transport in via proton symport, reversible (periplasm)
   Adenosine [periplasm] + H+ [periplasm] <=> H+ [cytosol] + Adenosine [cytosol]
   Genes: xapB [b2406]

47. Adenosylcobalamin transport via ABC system (periplasm)
   ATP [cytosol] + H2O [cytosol] + Adenosylcobalamin [periplasm] => Phosphate [cytosol] + Adenosylcobalamin [cytosol] + H+ [cytosol] + ADP [cytosol]
   Genes: btuF [b0158] and btuD [b1709] and btuC [b1711]

48. 2-oxoglutarate reversible transport via symport (periplasm)
   2-Oxoglutarate [periplasm] + H+ [periplasm] <=> 2-Oxoglutarate [cytosol] + H+ [cytosol]
   Genes: kgtP [b2587]

49. L-alanine transport via ABC system (periplasm)
   ATP [cytosol] + L-Alanine [periplasm] + H2O [cytosol] => Phosphate [cytosol] + H+ [cytosol] + ADP [cytosol] + L-Alanine [cytosol]
   Genes: livF [b3454] and livG [b3455] and livM [b3456] and livH [b3457] and livJ [b3460]

50. D-alanyl-D-alanine (DalaDala) transport via ABC system (periplasm)
   ATP [cytosol] + D-Alanyl-D-alanine [periplasm] + H2O [cytosol] => D-Alanyl-D-alanine [cytosol] + Phosphate [cytosol] + H+ [cytosol] + ADP [cytosol]
   Genes: (dppF [b3540] and dppD [b3541] and dppC [b3542] and dppB [b3543] and dppA [b3544]) or (ddpF [b1483] and ddpD [b1484] and ddpC [b1485] and ddpB [b1486] and ddpA [b1487])

51. L-alanine transport in via proton symport (periplasm)
   L-Alanine [periplasm] + H+ [periplasm] => H+ [cytosol] + L-Alanine [cytosol]
   Genes: cycA [b4208]

52. L-alanine transport in via sodium symport (periplasm)
   Sodium [periplasm] + L-Alanine [periplasm] => L-Alanine [cytosol] + Sodium [cytosol]
   Genes: yaaJ [b0007]

53. D-allose transport via ABC system (periplasm)
   ATP [cytosol] + H2O [cytosol] + D-Allose [periplasm] => D-Allose [cytosol] + Phosphate [cytosol] + H+ [cytosol] + ADP [cytosol]
   Genes: alsC [b4086] and alsA [b4087] and alsB [b4088]

54. allantoin transport in via proton symport (periplasm)
   Allantoin [periplasm] + H+ [periplasm] <=> H+ [cytosol] + Allantoin [cytosol]
   Genes: allW [b0511]

55. aerobactin transport via ABC system (periplasm)
   ATP [cytosol] + Aerobactin [periplasm] + H2O [cytosol] => Phosphate [cytosol] + Aerobactin [cytosol] + H+ [cytosol] + ADP [cytosol]
   Genes: fhuC [b0151] and fhuD [b0152] and fhuB [b0153]

56. L-ascorbate transport via PEP:Pyr PTS (periplasm)
   L-Ascorbate [periplasm] + Phosphoenolpyruvate [cytosol] => L-ascorbate-6-phosphate [cytosol] + Pyruvate [cytosol]
   Genes: ptsH [b2415] and ptsI [b2416] and ulaA [b4193] and ulaB [b4194] and ulaC [b4195]

57. L-asparagine transport via ABC system (periplasm)
   L-Asparagine [periplasm] + ATP [cytosol] + H2O [cytosol] => Phosphate [cytosol] + H+ [cytosol] + ADP [cytosol] + L-Asparagine [cytosol]
   Genes: NONE

58. L-asparagine reversible transport via proton symport (periplasm)
   L-Asparagine [periplasm] + H+ [periplasm] <=> H+ [cytosol] + L-Asparagine [cytosol]
   Genes: ansP [b1453]

59. arsenite efflux via ATP hydrolysis (periplasm)
   ATP [cytosol] + H2O [cytosol] + arsenite [cytosol] => Phosphate [cytosol] + H+ [cytosol] + ADP [cytosol] + arsenite [periplasm]
   Genes: arsB [b3502]

60. L-aspartate transport via ABC system (periplasm)
   ATP [cytosol] + L-Aspartate [periplasm] + H2O [cytosol] => L-Aspartate [cytosol] + Phosphate [cytosol] + H+ [cytosol] + ADP [cytosol]
   Genes: gltL [b0652] and gltK [b0653] and gltJ [b0654] and gltI [b0655]

61. L-aspartate transport in via proton symport (periplasm)
   L-Aspartate [periplasm] + H+ [periplasm] => H+ [cytosol] + L-Aspartate [cytosol]
   Genes: gltP [b4077]

62. Aspartate transport via proton symport (2 H) (periplasm)
   L-Aspartate [periplasm] + 2 H+ [periplasm] => 2 H+ [cytosol] + L-Aspartate [cytosol]
   Genes: dctA [b3528]

63. L-asparate transport via proton symport (3 H) (periplasm)
   L-Aspartate [periplasm] + 3 H+ [periplasm] => 3 H+ [cytosol] + L-Aspartate [cytosol]
   Genes: (dcuA [b4138]) or (dcuB [b4123])

64. beta-alanine transport in via proton symport (periplasm)
   beta-Alanine [periplasm] + H+ [periplasm] => H+ [cytosol] + beta-Alanine [cytosol]
   Genes: cycA [b4208]

65. butanesulfonate transport via ABC system (periplasm)
   ATP [cytosol] + H2O [cytosol] + butanesulfonate [periplasm] => butanesulfonate [cytosol] + Phosphate [cytosol] + H+ [cytosol] + ADP [cytosol]
   Genes: (ssuB [b0933] and ssuC [b0934] and ssuA [b0936]) or (tauA [b0365] and tauB [b0366] and tauC [b0367])

66. Butyrate transport via proton symport, reversible (periplasm)
   H+ [periplasm] + Butyrate (n-C4:0) [periplasm] <=> H+ [cytosol] + Butyrate (n-C4:0) [cytosol]
   Genes: atoE [b2223]

67. Cobinamide transport via ABC system (uptake, periplasm)
   ATP [cytosol] + H2O [cytosol] + Cobinamide [periplasm] => Phosphate [cytosol] + H+ [cytosol] + ADP [cytosol] + Cobinamide [cytosol]
   Genes: btuF [b0158] and btuD [b1709] and btuC [b1711]

68. Cob(1)alamin transport via ABC system (periplasm)
   ATP [cytosol] + Cob(I)alamin [periplasm] + H2O [cytosol] => Phosphate [cytosol] + H+ [cytosol] + ADP [cytosol] + Cob(I)alamin [cytosol]
   Genes: btuF [b0158] and btuD [b1709] and btuC [b1711]

69. L-Cysteinylglycine (Cys-Gly) transport via ABC system (periplasm)
   ATP [cytosol] + H2O [cytosol] + Cys-Gly [periplasm] => Cys-Gly [cytosol] + Phosphate [cytosol] + H+ [cytosol] + ADP [cytosol]
   Genes: dppF [b3540] and dppD [b3541] and dppC [b3542] and dppB [b3543] and dppA [b3544]

70. choline transport via ABC system (periplasm)
   ATP [cytosol] + H2O [cytosol] + Choline [periplasm] => Phosphate [cytosol] + Choline [cytosol] + H+ [cytosol] + ADP [cytosol]
   Genes: yehW [b2128] and yehX [b2129] and yehY [b2130] and osmF [b2131]

71. choline transport via proton symport (periplasm)
   Choline [periplasm] + H+ [periplasm] => Choline [cytosol] + H+ [cytosol]
   Genes: (betT [b0314]) or (yeaV [b1801])

72. CO2 transporter via diffusion (periplasm)
   CO2 [periplasm] <=> CO2 [cytosol]
   Genes: none (spontaneous)

73. coprogen transport via ABC system (periplasm)
   ATP [cytosol] + H2O [cytosol] + coprogen [periplasm] => Phosphate [cytosol] + H+ [cytosol] + ADP [cytosol] + coprogen [cytosol]
   Genes: fhuC [b0151] and fhuD [b0152] and fhuB [b0153]

74. L-carnitine transport via ABC system (periplasm)
   ATP [cytosol] + H2O [cytosol] + L-Carnitine [periplasm] => L-Carnitine [cytosol] + Phosphate [cytosol] + H+ [cytosol] + ADP [cytosol]
   Genes: proV [b2677] and proW [b2678] and proX [b2679]

75. L-carnitine outward transport (H+ antiport)
   L-Carnitine [periplasm] + H+ [periplasm] <=> H+ [cytosol] + L-Carnitine [cytosol]
   Genes: proP [b4111]

76. Carnitine/butyrobetaine antiporter (periplasm)
   gamma-butyrobetaine [cytosol] + L-Carnitine [periplasm] => gamma-butyrobetaine [periplasm] + L-Carnitine [cytosol]
   Genes: caiT [b0040]

77. cytosine transport in via proton symport (periplasm)
   Cytosine [periplasm] + H+ [periplasm] => H+ [cytosol] + Cytosine [cytosol]
   Genes: codB [b0336]

78. crotonobetaine transport via ABC system (periplasm)
   ATP [cytosol] + H2O [cytosol] + crotonobetaine [periplasm] => crotonobetaine [cytosol] + Phosphate [cytosol] + H+ [cytosol] + ADP [cytosol]
   Genes: proV [b2677] and proW [b2678] and proX [b2679]

79. cronobetaine outward transport (H+ antiport)
   crotonobetaine [periplasm] + H+ [periplasm] <=> crotonobetaine [cytosol] + H+ [cytosol]
   Genes: proP [b4111]

80. Cyanate transport via proton symport (periplasm)
   Cyanate [periplasm] + H+ [periplasm] => H+ [cytosol] + Cyanate [cytosol]
   Genes: cynX [b0341]

81. D-cysteine uptake via ABC system (periplasm)
   ATP [cytosol] + D-Cysteine [periplasm] + H2O [cytosol] => Phosphate [cytosol] + H+ [cytosol] + ADP [cytosol] + D-Cysteine [cytosol]
   Genes: NONE

82. cytidine transport in via proton symport (periplasm)
   H+ [periplasm] + Cytidine [periplasm] => H+ [cytosol] + Cytidine [cytosol]
   Genes: (nupC [b2393]) or (nupG [b2964])

83. cytidine transport in via proton symport, reversible (periplasm)
   H+ [periplasm] + Cytidine [periplasm] <=> H+ [cytosol] + Cytidine [cytosol]
   Genes: xapB [b2406]

84. deoxyadenosine transport in via proton symport (periplasm)
   Deoxyadenosine [periplasm] + H+ [periplasm] => Deoxyadenosine [cytosol] + H+ [cytosol]
   Genes: (nupC [b2393]) or (nupG [b2964])

85. D-alanine transport in via proton symport (periplasm)
   D-Alanine [periplasm] + H+ [periplasm] => D-Alanine [cytosol] + H+ [cytosol]
   Genes: cycA [b4208]

86. M-diaminopimelic acid ABC transport (periplasm)
   ATP [cytosol] + meso-2,6-Diaminoheptanedioate [periplasm] + H2O [cytosol] => Phosphate [cytosol] + H+ [cytosol] + ADP [cytosol] + meso-2,6-Diaminoheptanedioate [cytosol]
   Genes: NONE

87. deoxycytidine transport in via proton symport (periplasm)
   H+ [periplasm] + Deoxycytidine [periplasm] => H+ [cytosol] + Deoxycytidine [cytosol]
   Genes: (nupC [b2393]) or (nupG [b2964])

88. 2-dehydro-3-deoxy-D-gluconate transport via proton symport, reversible (periplasm)
   2-Dehydro-3-deoxy-D-gluconate [periplasm] + H+ [periplasm] <=> H+ [cytosol] + 2-Dehydro-3-deoxy-D-gluconate [cytosol]
   Genes: kdgT [b3909]

89. deoxyguanosine transport in via proton symport (periplasm)
   Deoxyguanosine [periplasm] + H+ [periplasm] => H+ [cytosol] + Deoxyguanosine [cytosol]
   Genes: nupG [b2964]

90. Dihydroxyacetone transport via facilitated diffusion (periplasm)
   Dihydroxyacetone [periplasm] <=> Dihydroxyacetone [cytosol]
   Genes: NONE

91. deoxyinosine transport in via proton symport (periplasm)
   H+ [periplasm] + Deoxyinosine [periplasm] => Deoxyinosine [cytosol] + H+ [cytosol]
   Genes: nupG [b2964]

92. D-serine transport in via proton symport (periplasm)
   D-Serine [periplasm] + H+ [periplasm] => D-Serine [cytosol] + H+ [cytosol]
   Genes: cycA [b4208]

93. deoxyuridine transport in via proton symport (periplasm)
   Deoxyuridine [periplasm] + H+ [periplasm] => Deoxyuridine [cytosol] + H+ [cytosol]
   Genes: (nupC [b2393]) or (nupG [b2964])

94. D-lactate transport via proton symport (periplasm)
   D-Lactate [periplasm] + H+ [periplasm] <=> H+ [cytosol] + D-Lactate [cytosol]
   Genes: (lldP [b3603]) or (glcA [b2975])

95. ethanolamine transport in via proton symport
   Ethanolamine [periplasm] + H+ [periplasm] => H+ [cytosol] + Ethanolamine [cytosol]
   Genes: NONE

96. ethanesulfonate transport via ABC system (periplasm)
   ATP [cytosol] + H2O [cytosol] + ethanesulfonate [periplasm] => ethanesulfonate [cytosol] + Phosphate [cytosol] + H+ [cytosol] + ADP [cytosol]
   Genes: ssuB [b0933] and ssuC [b0934] and ssuA [b0936]

97. ethanol reversible transport via proton symport (periplasm)
   H+ [periplasm] + Ethanol [periplasm] <=> Ethanol [cytosol] + H+ [cytosol]
   Genes: NONE

98. Fructose-6-phosphate transport via phosphate antiport (periplasm)
   D-Fructose 6-phosphate [periplasm] + 2 Phosphate [cytosol] => 2 Phosphate [periplasm] + D-Fructose 6-phosphate [cytosol]
   Genes: uhpT [b3666]

99. formaldehyde transport via diffusion (periplasm)
   Formaldehyde [periplasm] <=> Formaldehyde [cytosol]
   Genes: none (spontaneous)

100. enterochelin transport (secretion)
   Enterochelin [cytosol] + H+ [periplasm] => H+ [cytosol] + Enterochelin [periplasm]
   Genes: entS [b0591]

101. Fructoselysine transport via proton symport (periplasm)
   fructoselysine [periplasm] + H+ [periplasm] => H+ [cytosol] + fructoselysine [cytosol]
   Genes: frlA [b3370]

102. Fructose transport via PEP:Pyr PTS (f6p generating) (periplasm)
   Phosphoenolpyruvate [cytosol] + D-Fructose [periplasm] => D-Fructose 6-phosphate [cytosol] + Pyruvate [cytosol]
   Genes: manX [b1817] and manY [b1818] and manZ [b1819] and ptsH [b2415] and ptsI [b2416]

103. D-fructose transport via PEP:Pyr PTS (periplasm)
   D-Fructose [periplasm] + Phosphoenolpyruvate [cytosol] => D-Fructose 1-phosphate [cytosol] + Pyruvate [cytosol]
   Genes: fruA [b2167] and fruB [b2169] and ptsH [b2415] and ptsI [b2416]

104. D-fructuronate transport via proton symport, reversible (periplasm)
   D-Fructuronate [periplasm] + H+ [periplasm] <=> D-Fructuronate [cytosol] + H+ [cytosol]
   Genes: gntP [b4321]

105. L-fucose transport via proton symport (periplasm)
   L-Fucose [periplasm] + H+ [periplasm] <=> H+ [cytosol] + L-Fucose [cytosol]
   Genes: fucP [b2801]

106. Fumarate transport via proton symport (2 H) (periplasm)
   Fumarate [periplasm] + 2 H+ [periplasm] => Fumarate [cytosol] + 2 H+ [cytosol]
   Genes: dctA [b3528]

107. succinate:fumarate antiporter (periplasm)
   Succinate [cytosol] + Fumarate [periplasm] <=> Fumarate [cytosol] + Succinate [periplasm]
   Genes: (dcuA [b4138]) or (dcuB [b4123]) or (dcuC [b0621])

108. succinate transport via proton symport (2 H) (periplasm)
   Succinate [periplasm] + 2 H+ [periplasm] => 2 H+ [cytosol] + Succinate [cytosol]
   Genes: dctA [b3528]

109. Citrate transport via succinate antiport (periplasm)
   Citrate [periplasm] + Succinate [cytosol] => Citrate [cytosol] + Succinate [periplasm]
   Genes: citT [b0612]

110. Succintate transport via proton symport (3 H) (periplasm)
   Succinate [periplasm] + 3 H+ [periplasm] => 3 H+ [cytosol] + Succinate [cytosol]
   Genes: (dcuB [b4123]) or (dcuA [b4138])

111. succinate transport out via proton antiport (periplasm)
   Succinate [cytosol] + H+ [periplasm] => H+ [cytosol] + Succinate [periplasm]
   Genes: NONE

112. Tartrate/succinate antiporter (periplasm)
   Succinate [cytosol] + L-tartrate [periplasm] <=> Succinate [periplasm] + L-tartrate [cytosol]
   Genes: ttdT [b3063]

113. Fumarate transport via proton symport (3 H) (periplasm)
   Fumarate [periplasm] + 3 H+ [periplasm] => Fumarate [cytosol] + 3 H+ [cytosol]
   Genes: (dcuA [b4138]) or (dcuB [b4123]) or (dcuC [b0621])

114. sn-glycerol-3-phosphocholine transport via ABC system (periplasm)
   ATP [cytosol] + H2O [cytosol] + sn-Glycero-3-phosphocholine [periplasm] => Phosphate [cytosol] + sn-Glycero-3-phosphocholine [cytosol] + H+ [cytosol] + ADP [cytosol]
   Genes: ugpC [b3450] and ugpE [b3451] and ugpA [b3452] and ugpB [b3453]

115. sn-glycerol-3-phosphoethanolamine transport via ABC system (periplasm)
   ATP [cytosol] + H2O [cytosol] + sn-Glycero-3-phosphoethanolamine [periplasm] => Phosphate [cytosol] + H+ [cytosol] + ADP [cytosol] + sn-Glycero-3-phosphoethanolamine [cytosol]
   Genes: ugpC [b3450] and ugpE [b3451] and ugpA [b3452] and ugpB [b3453]

116. sn-glycerol-3-phosphoglycerol transport via ABC system (periplasm)
   ATP [cytosol] + H2O [cytosol] + Glycerophosphoglycerol [periplasm] => Glycerophosphoglycerol [cytosol] + Phosphate [cytosol] + H+ [cytosol] + ADP [cytosol]
   Genes: ugpC [b3450] and ugpE [b3451] and ugpA [b3452] and ugpB [b3453]

117. sn-glycerol-3-phosphoethanolamine transport via ABC system (periplasm)
   ATP [cytosol] + H2O [cytosol] + sn-Glycero-3-phospho-1-inositol [periplasm] => sn-Glycero-3-phospho-1-inositol [cytosol] + Phosphate [cytosol] + H+ [cytosol] + ADP [cytosol]
   Genes: ugpC [b3450] and ugpE [b3451] and ugpA [b3452] and ugpB [b3453]

118. sn-glycerol-3-phosphoserine transport via ABC system (periplasm)
   ATP [cytosol] + H2O [cytosol] + Glycerophosphoserine [periplasm] => Phosphate [cytosol] + H+ [cytosol] + ADP [cytosol] + Glycerophosphoserine [cytosol]
   Genes: ugpC [b3450] and ugpE [b3451] and ugpA [b3452] and ugpB [b3453]

119. Glucose-6-phosphate transport via phosphate antiport (periplasm)
   D-Glucose 6-phosphate [periplasm] + 2 Phosphate [cytosol] => 2 Phosphate [periplasm] + D-Glucose 6-phosphate [cytosol]
   Genes: uhpT [b3666]

120. D-galactose transport via ABC system (periplasm)
   ATP [cytosol] + D-Galactose [periplasm] + H2O [cytosol] => D-Galactose [cytosol] + Phosphate [cytosol] + H+ [cytosol] + ADP [cytosol]
   Genes: mglC [b2148] and mglA [b2149] and mglB [b2150]

121. L-galactonate transport via proton symport (periplasm)
   L-Galactonate [periplasm] + H+ [periplasm] => L-Galactonate [cytosol] + H+ [cytosol]
   Genes: lgoT [b4356]

122. D-galactonate transport via proton symport (periplasm)
   D-Galactonate [periplasm] + H+ [periplasm] => H+ [cytosol] + D-Galactonate [cytosol]
   Genes: dgoT [b3691]

123. D-galactarte transport via proton symport, reversible (periplasm)
   D-Galactarate [periplasm] + H+ [periplasm] <=> H+ [cytosol] + D-Galactarate [cytosol]
   Genes: (gudP [b2789]) or (garP [b3127])

124. D-galactose transport in via proton symport (periplasm)
   D-Galactose [periplasm] + H+ [periplasm] => H+ [cytosol] + D-Galactose [cytosol]
   Genes: galP [b2943]

125. Galactitol transport via PEP:Pyr PTS (periplasm)
   Galactitol [periplasm] + Phosphoenolpyruvate [cytosol] => Galactitol 1-phosphate [cytosol] + Pyruvate [cytosol]
   Genes: gatC [b2092] and gatB [b2093] and gatA [b2094] and ptsH [b2415] and ptsI [b2416]

126. D-galacturonate transport via proton symport, reversible (periplasm)
   D-Galacturonate [periplasm] + H+ [periplasm] <=> H+ [cytosol] + D-Galacturonate [cytosol]
   Genes: exuT [b3093]

127. D-Glucosamine 6-phosphate transport via phosphate antiport (periplasm)
   D-Glucosamine 6-phosphate [periplasm] + 2 Phosphate [cytosol] => 2 Phosphate [periplasm] + D-Glucosamine 6-phosphate [cytosol]
   Genes: uhpT [b3666]

128. D-glucosamine transport via PEP:Pyr PTS (periplasm)
   D-Glucosamine [periplasm] + Phosphoenolpyruvate [cytosol] => D-Glucosamine 6-phosphate [cytosol] + Pyruvate [cytosol]
   Genes: manX [b1817] and manY [b1818] and manZ [b1819] and ptsH [b2415] and ptsI [b2416]

129. D-glucose transport via ABC system (periplasm)
   ATP [cytosol] + H2O [cytosol] + D-Glucose [periplasm] => Phosphate [cytosol] + H+ [cytosol] + ADP [cytosol] + D-Glucose [cytosol]
   Genes: mglC [b2148] and mglA [b2149] and mglB [b2150]

130. D-gluconate transport via proton symport, reversible (periplasm)
   H+ [periplasm] + D-Gluconate [periplasm] <=> H+ [cytosol] + D-Gluconate [cytosol]
   Genes: (gntT [b3415]) or (idnT [b4265]) or (gntP [b4321]) or (gntU [b4476])

131. D-glucose transport via PEP:Pyr PTS (periplasm)
   D-Glucose [periplasm] + Phosphoenolpyruvate [cytosol] => D-Glucose 6-phosphate [cytosol] + Pyruvate [cytosol]
   Genes: (ptsG [b1101] and ptsH [b2415] and ptsI [b2416] and crr [b2417]) or (manX [b1817] and manY [b1818] and manZ [b1819] and ptsH [b2415] and ptsI [b2416]) or (malX [b1621] and ptsH [b2415] and ptsI [b2416] and crr [b2417])

132. D-glucarate transport via proton symport, reversible (periplasm)
   D-Glucarate [periplasm] + H+ [periplasm] <=> H+ [cytosol] + D-Glucarate [cytosol]
   Genes: (garP [b3127]) or (gudP [b2789])

133. D-glucose transport in via proton symport (periplasm)
   D-Glucose [periplasm] + H+ [periplasm] => H+ [cytosol] + D-Glucose [cytosol]
   Genes: galP [b2943]

134. D-glucuronate transport via proton symport, reversible (periplasm)
   D-Glucuronate [periplasm] + H+ [periplasm] <=> H+ [cytosol] + D-Glucuronate [cytosol]
   Genes: (kdgT [b3909]) or (exuT [b3093])

135. L-glutamine transport via ABC system (periplasm)
   ATP [cytosol] + H2O [cytosol] + L-Glutamine [periplasm] => Phosphate [cytosol] + L-Glutamine [cytosol] + H+ [cytosol] + ADP [cytosol]
   Genes: glnQ [b0809] and glnP [b0810] and glnH [b0811]

136. L-glutamate transport via ABC system (periplasm)
   ATP [cytosol] + H2O [cytosol] + L-Glutamate [periplasm] => Phosphate [cytosol] + L-Glutamate [cytosol] + H+ [cytosol] + ADP [cytosol]
   Genes: gltL [b0652] and gltK [b0653] and gltJ [b0654] and gltI [b0655]

137. 4-aminobutyrate/glutamate antiport (periplasm)
   L-Glutamate [periplasm] + 4-Aminobutanoate [cytosol] <=> L-Glutamate [cytosol] + 4-Aminobutanoate [periplasm]
   Genes: gadC [b1492]

138. 4-aminobutyrate transport in via proton symport (periplasm)
   4-Aminobutanoate [periplasm] + H+ [periplasm] => H+ [cytosol] + 4-Aminobutanoate [cytosol]
   Genes: gabP [b2663]

139. L-glutamate transport via proton symport, reversible (periplasm)
   L-Glutamate [periplasm] + H+ [periplasm] <=> L-Glutamate [cytosol] + H+ [cytosol]
   Genes: gltP [b4077]

140. Na+/glutamate symport (periplasm)
   L-Glutamate [periplasm] + Sodium [periplasm] => L-Glutamate [cytosol] + Sodium [cytosol]
   Genes: gltS [b3653]

141. Glyceraldehyde facilitated diffusion (periplasm)
   D-Glyceraldehyde [periplasm] <=> D-Glyceraldehyde [cytosol]
   Genes: glpF [b3927]

142. Glycine betaine transport via ABC system (periplasm)
   ATP [cytosol] + H2O [cytosol] + Glycine betaine [periplasm] => Phosphate [cytosol] + Glycine betaine [cytosol] + H+ [cytosol] + ADP [cytosol]
   Genes: yehW [b2128] and yehX [b2129] and yehY [b2130] and osmF [b2131]

143. Glycine betaine transport via proton symport (periplasm)
   Glycine betaine [periplasm] + H+ [periplasm] => Glycine betaine [cytosol] + H+ [cytosol]
   Genes: yeaV [b1801]

144. sn-Glycerol 3-phosphate transport via ABC system (periplasm)
   ATP [cytosol] + H2O [cytosol] + Glycerol 3-phosphate [periplasm] => Phosphate [cytosol] + Glycerol 3-phosphate [cytosol] + H+ [cytosol] + ADP [cytosol]
   Genes: ugpC [b3450] and ugpE [b3451] and ugpA [b3452] and ugpB [b3453]

145. Glycerol-3-phosphate : phosphate antiporter (periplasm)
   Glycerol 3-phosphate [periplasm] + Phosphate [cytosol] => Phosphate [periplasm] + Glycerol 3-phosphate [cytosol]
   Genes: glpT [b2240]

146. D-glycerate transport via proton symport, reversible (periplasm)
   (R)-Glycerate [periplasm] + H+ [periplasm] <=> H+ [cytosol] + (R)-Glycerate [cytosol]
   Genes: (garP [b3127]) or (gudP [b2789])

147. glycolate transport via proton symport, reversible (periplasm)
   Glycolate [periplasm] + H+ [periplasm] <=> H+ [cytosol] + Glycolate [cytosol]
   Genes: (lldP [b3603]) or (glcA [b2975])

148. glycolate transport via sodium symport (periplasm)
   Sodium [periplasm] + Glycolate [periplasm] => Glycolate [cytosol] + Sodium [cytosol]
   Genes: actP [b4067]

149. glycerol transport via channel (periplasm)
   Glycerol [cytosol] <=> Glycerol [periplasm]
   Genes: (glpF [b3927]) or (spontaneous)

150. glycine transport in via proton symport (periplasm)
   Glycine [periplasm] + H+ [periplasm] => H+ [cytosol] + Glycine [cytosol]
   Genes: (yeaV [b1801]) or (cycA [b4208])

151. glycine transport in via sodium symport (periplasm)
   Sodium [periplasm] + Glycine [periplasm] => Sodium [cytosol] + Glycine [cytosol]
   Genes: yaaJ [b0007]

152. guanosine transport in via proton symport (periplasm)
   H+ [periplasm] + Guanosine [periplasm] => Guanosine [cytosol] + H+ [cytosol]
   Genes: nupG [b2964]

153. guanine transport in via proton symport (periplasm)
   Guanine [periplasm] + H+ [periplasm] => Guanine [cytosol] + H+ [cytosol]
   Genes: xanP [b3654]

154. Guanine transport via diffusion (periplasm)
   Guanine [periplasm] <=> Guanine [cytosol]
   Genes: NONE

155. H2O transport via diffusion (periplasm)
   H2O [periplasm] <=> H2O [cytosol]
   Genes: (aqpZ [b0875]) or (spontaneous)

156. h2s transport (periplasm)
   Hydrogen sulfide [cytosol] => Hydrogen sulfide [periplasm]
   Genes: none (spontaneous)

157. hydrogen transport diffusion (periplasm)
   H2 [periplasm] <=> H2 [cytosol]
   Genes: none (spontaneous)

158. 3-hydroxycinnamic acid transport via proton symport, reversible (periplasm)
   H+ [periplasm] + 3-hydroxycinnamic acid [periplasm] <=> H+ [cytosol] + 3-hydroxycinnamic acid [cytosol]
   Genes: mhpT [b0353]

159. hexanoate transport via proton symport, reversible (periplasm)
   Hexanoate (n-C6:0) [periplasm] + H+ [periplasm] <=> H+ [cytosol] + Hexanoate (n-C6:0) [cytosol]
   Genes: atoE [b2223]

160. L-histidine transport via ABC system (periplasm)
   ATP [cytosol] + H2O [cytosol] + L-Histidine [periplasm] => Phosphate [cytosol] + L-Histidine [cytosol] + H+ [cytosol] + ADP [cytosol]
   Genes: hisP [b2306] and hisM [b2307] and hisQ [b2308] and hisJ [b2309]

Subsystem: Transport, Inner Membrane